Nitrotoluene degradation in Legionella pneumophila subsp. fraseri
Subsystem of 91892.16 (emmamglass/PATHGENN), a genome-scale metabolic model of Legionella pneumophila subsp. fraseri. It holds 4 reactions and 2 genes.
The model file names no subsystems; reactions are grouped by the subsystem or pathway that their identifiers have in BiGG, VMH, KEGG or MetaCyc, so a group may be only a fragment of its pathway.
Identifiers like mhib:MHIB_33190 are KEGG genes, often of other species, which seem to stand in for this genome's matching genes.

1. acetyl-CoA:2,4-diamino-6-nitrotoluene N-acetyltransferase (rxn07826_c), EC 2.3.1.5
   2,4-Diamino-6-nitrotoluene + Acetyl-CoA -> 4-Acetamido-2-amino-6-nitrotoluene + CoA  (cytosol)
   Genes: mhib:MHIB_33190

2. rxn07804 (rxn07804_c), EC 1.-.-.-
   Trinitrotoluene + 2 NADPH + 2 H+ <-> 4-Hydroxylamino-2,6-dinitrotoluene + H2O + 2 NADP  (cytosol)
   Genes: lpu:LPE509_00301

3. rxn07807 (rxn07807_c), EC 1.-.-.-
   2 NADH + 2 H+ + Trinitrotoluene <-> H2O + 2 NAD + 4-Hydroxylamino-2,6-dinitrotoluene  (cytosol)
   Genes: lpu:LPE509_00301

4. rxn07832 (rxn07832_c), EC 1.-.-.-
   2 NADH + 2 H+ + Trinitrotoluene <-> 2-Hydroxylamino-4,6-dinitrotoluene + H2O + 2 NAD  (cytosol)
   Genes: lpu:LPE509_00301